A KEGG organism pathway
Organism: Psychromonas sp. GE-S-Ul-11 (Prokaryotes > Bacteria > other Gammaproteobacteria > Psychromonas)
Derived from the reference map by orthology, which does not show that the pathway is active here.
Only part of this genome's gene assignments is listed here.

## Genes
  gspE (ACJ3XG_08595): general secretion pathway protein E [K02454; EC 7.4.2.8]
  gspG (ACJ3XG_08605): general secretion pathway protein G [K02456]
  secG (ACJ3XG_03435): preprotein translocase subunit SecG [K03075]
  secY (ACJ3XG_06870): preprotein translocase subunit SecY [K03076]

The pathway described above: Bacterial secretion system - Psychromonas sp. GE-S-Ul-11
KEGG pathway psys03070
Class: Environmental Information Processing > Membrane transport
